Sphingolipid metabolism in Ilumatobacter coccineum YM16-304
Subsystem of Path2Models BMID000000142181, a genome-scale metabolic model of Ilumatobacter coccineum YM16-304. It holds 2 reactions and 3 genes.
The model assigns no subsystems; reactions are grouped by the KEGG pathway of their KEGG reaction, so a group may be only a fragment of its pathway. Arrows are two-way because the pipeline did not curate directions.

- H2O + lactosyl-N-acylsphingosine ⇌ D-galactosyl-N-acylsphingosine + D-galactopyranose in the intracellular. Digalactosylceramide galactohydrolase (EC 3.2.1.22), encoded by YM304_33870.
- 2 H(+) + D-galactosyl-N-acylsphingosine + sulfate ⇌ galactosylceramide sulfate + H2O in the intracellular. Sulfatide sulfohydrolase (EC 3.1.6.1, 3.1.6.8), encoded by YM304_31400 or YM304_37550.